504.11 (emmamglass/Bacterial_Pathogens_GENRE_Database): Fatty acid biosynthesis
Organism: Kingella kingae
42 reactions and 19 genes.
The model file names no subsystems; reactions are grouped by the subsystem or pathway that their identifiers have in BiGG, VMH, KEGG or MetaCyc, so a group may be only a fragment of its pathway.
The model names genes by KEGG entries, such as kki:KKKWG1_1468. These are probably homologs, not this organism's own genes.

1. (3R)-3-Hydroxypalmitoyl-[acyl-carrier-protein]:NADP+ oxidoreductase (rxn31257_c), EC 1.1.1.100, 2.3.1.85, 2.3.1.86
   R-3-hydroxypalmitoyl-acyl-carrierprotein- + NADP + 2 H+ <=> 3-oxohexadecanoyl-acp + NADPH  (cytosol)
   Genes: kki:KKKWG1_1468 or dwd:DSCW_59060 or kki:KKKWG1_1585

2. 3-oxoacyl-[acyl-carrier-protein] synthase (rxn31276_c), EC 2.3.1.179, 2.3.1.180, 2.3.1.41
   Myristoyl-ACP + Malonyl-acyl-carrierprotein- <=> CO2 + 3-oxohexadecanoyl-acp + ACP  (cytosol)
   Genes: kki:KKKWG1_0456 or dvn:HQ394_00695 or mfla:GO485_08230 or kki:KKKWG1_1470 or kki:KKKWG1_1467 or aok:A3BBH6_12050

3. 3-oxo-hexanoyl-[acyl-carrier protein] synthase (rxn38482_c), EC 2.3.1.179, 2.3.1.180, 2.3.1.41
   Butyryl-ACP + Malonyl-acyl-carrierprotein- <=> CO2 + 3-Oxohexanoyl-[acp] + ACP  (cytosol)
   Genes: kki:KKKWG1_0456 or dvn:HQ394_00695 or mfla:GO485_08230 or kki:KKKWG1_1470 or kki:KKKWG1_1467 or aok:A3BBH6_12050

4. 3-Hydroxyhexanoyl-[Acyl-Carrier Protein] Reductase (rxn38484_c), EC 1.1.1.100, 2.3.1.85, 2.3.1.86
   D-3-Hydroxyhexanoyl-[acp] + NADP <=> 3-Oxohexanoyl-[acp] + NADPH  (cytosol)
   Genes: kki:KKKWG1_1468 or dwd:DSCW_59060 or kki:KKKWG1_1585

5. 3-oxo-decanoyl-[acyl-carrier protein] synthase (rxn38486_c), EC 2.3.1.179, 2.3.1.180, 2.3.1.41
   Octanoyl-ACP + Malonyl-acyl-carrierprotein- <=> CO2 + 3-oxodecanoyl-acp + ACP  (cytosol)
   Genes: kki:KKKWG1_0456 or dvn:HQ394_00695 or mfla:GO485_08230 or kki:KKKWG1_1470 or kki:KKKWG1_1467 or aok:A3BBH6_12050

6. (3R)-3-Hydroxydecanoyl-[acyl-carrier-protein]:NADP+ oxidoreductase (rxn31255_c), EC 1.1.1.100, 2.3.1.85, 2.3.1.86
   (R)-3-Hydroxydecanoyl-[acyl-carrier protein] + NADP <=> 3-oxodecanoyl-acp + NADPH + H+  (cytosol)
   Genes: kki:KKKWG1_1468 or dwd:DSCW_59060 or kki:KKKWG1_1585

7. Beta-Ketoacyl-Acp Synthetase (rxn38490_c), EC 2.3.1.179, 2.3.1.180, 2.3.1.41
   Dodecanoyl-ACP + Malonyl-acyl-carrierprotein- <=> CO2 + 3-oxotetradecanoyl-acp + ACP  (cytosol)
   Genes: kki:KKKWG1_0456 or dvn:HQ394_00695 or mfla:GO485_08230 or kki:KKKWG1_1470 or kki:KKKWG1_1467 or aok:A3BBH6_12050

8. 3-Oxo-Meristoyl-[Acyl-Carrier Protein] Reductase (rxn38492_c), EC 1.1.1.100, 2.3.1.85, 2.3.1.86
   HMA + NADP <=> 3-oxotetradecanoyl-acp + NADPH  (cytosol)
   Genes: kki:KKKWG1_1468 or dwd:DSCW_59060 or kki:KKKWG1_1585

9. 3-oxo-octanoyl-[acyl-carrier protein] synthase (rxn38485_c), EC 2.3.1.179, 2.3.1.180, 2.3.1.41
   Hexanoyl-ACP + H+ + Malonyl-acyl-carrierprotein- <=> CO2 + 3-oxooctanoyl-acp + ACP  (cytosol)
   Genes: kki:KKKWG1_0456 or dvn:HQ394_00695 or mfla:GO485_08230 or kki:KKKWG1_1470 or kki:KKKWG1_1467 or aok:A3BBH6_12050

10. (3R)-3-Hydroxyoctanoyl-[acyl-carrier-protein]:NADP+ oxidoreductase (rxn31256_c), EC 1.1.1.100, 2.3.1.85, 2.3.1.86
   (R)-3-Hydroxyoctanoyl-[acyl-carrier protein] + NADP <=> 3-oxooctanoyl-acp + NADPH + H+  (cytosol)
   Genes: kki:KKKWG1_1468 or dwd:DSCW_59060 or kki:KKKWG1_1585

11. Acetoacetyl-[Acyl-Carrier Protein] Synthase (rxn37965_c), EC 2.3.1.179, 2.3.1.180, 2.3.1.41
   Acetyl-ACP + Malonyl-acyl-carrierprotein- <=> CO2 + Acetoacetyl-ACP + ACP  (cytosol)
   Genes: kki:KKKWG1_0456 or dvn:HQ394_00695 or mfla:GO485_08230 or kki:KKKWG1_1470 or kki:KKKWG1_1467 or aok:A3BBH6_12050

12. (3R)-3-Hydroxybutanoyl-[acyl-carrier protein]:NADP+ oxidoreductase (rxn31254_c), EC 1.1.1.100, 2.3.1.85, 2.3.1.86
   (R)-3-Hydroxybutanoyl-[acyl-carrier protein] + NADP <=> Acetoacetyl-ACP + NADPH  (cytosol)
   Genes: kki:KKKWG1_1468 or dwd:DSCW_59060 or kki:KKKWG1_1585

13. 3-oxo-dodecanoyl-[acyl-carrier protein] synthase (rxn38487_c), EC 2.3.1.179, 2.3.1.180, 2.3.1.41
   Decanoyl-ACP + Malonyl-acyl-carrierprotein- <=> CO2 + 3-oxododecanoyl-acp + ACP  (cytosol)
   Genes: kki:KKKWG1_0456 or dvn:HQ394_00695 or mfla:GO485_08230 or kki:KKKWG1_1470 or kki:KKKWG1_1467 or aok:A3BBH6_12050

14. 3-Oxo-Dodecanoyl-[Acyl-Carrier Protein] Reductase (rxn38489_c), EC 1.1.1.100, 2.3.1.85, 2.3.1.86
   D-3-Hydroxydodecanoyl-[acp] + NADP <=> 3-oxododecanoyl-acp + NADPH  (cytosol)
   Genes: kki:KKKWG1_1468 or dwd:DSCW_59060 or kki:KKKWG1_1585

15. 3-Oxoacyl-[Acyl-Carrier-Protein] Synthase Homolog (rxn30096_c), EC 2.3.1.-, 2.3.1.179, 2.3.1.41
   hexadecanoyl-acp + H+ + Malonyl-acyl-carrierprotein- <=> CO2 + ACP + 3-Oxostearoyl-[acp]  (cytosol)
   Genes: kki:KKKWG1_0456 or dvn:HQ394_00695 or mfla:GO485_08230 or kki:KKKWG1_1470 or kki:KKKWG1_1467 or aok:A3BBH6_12050

16. FabD (rxn30156_c), EC 2.3.1.39, 2.3.1.85, 2.3.1.86
   H+ + Malonyl-CoA + ACP <=> CoA + Malonyl-acyl-carrierprotein-  (cytosol)
   Genes: kki:KKKWG1_1587

17. 3-oxoacyl-[acyl-carrier-protein] reductase (rxn30175_c), EC 1.1.1.100
   3-Oxostearoyl-[acp] + NADPH + H+ <=> 3-Hydroxystearoyl-[acp] + NADP  (cytosol)
   Genes: kki:KKKWG1_1468 or dwd:DSCW_59060 or kki:KKKWG1_1585

18. 3-Hydroxyacyl-Thioester Dehydratase (rxn30140_c), EC 4.2.1.-
   3-Hydroxystearoyl-[acp] <=> (2E)-Octadecenoyl-[acp] + H2O  (cytosol)
   Genes: kki:KKKWG1_0451 or rgl:CS053_06415

19. Trans-Octadec-2-Enoyl-[Acyl-Carrier-Protein] Reductase (rxn25720_c), EC 1.3.1.-, 1.3.1.9
   Stearoyl-[acyl-carrier protein] + NAD <=> NADH + H+ + (2E)-Octadecenoyl-[acp]  (cytosol)
   Genes: kki:KKKWG1_1983

20. ACCOACr (rxn38011_c), EC 6.4.1.2
   ATP + Acetyl-CoA + H2CO3 => Malonyl-CoA + ADP + Phosphate + H+  (cytosol)
   Genes: kki:KKKWG1_0706 or kki:KKKWG1_1943 or kki:KKKWG1_2083 or kki:KKKWG1_1944

21. Acyl-Coenzyme A Ligase (rxn37337_c), EC 6.2.1.3
   Palmitate + ATP + CoA => Palmitoyl-CoA + PPi + AMP + H+  (cytosol)
   Genes: kki:KKKWG1_1252 or bgm:CAL15_20670

22. Fatty-Acid Synthase (rxn31323_c), EC 2.3.1.85, 2.3.1.86, 4.2.1.58
   (R)-3-Hydroxyoctanoyl-[acyl-carrier protein] <=> (2E)-Octenoyl-[acp] + H2O  (cytosol)
   Genes: kki:KKKWG1_0451 or rgl:CS053_06415

23. Enoyl-[Acyl-Carrier-Protein] Reductase (Nadph) (N-C8:0) (rxn34718_c), EC 1.3.1.10, 1.3.1.39, 2.3.1.85
   NADPH + H+ + (2E)-Octenoyl-[acp] <=> NADP + Octanoyl-ACP  (cytosol)
   Genes: kki:KKKWG1_1983

24. Trans Oct-2-Enoyl-[Acp] Reductase (rxn25746_c), EC 1.3.1.9, 2.3.1.86
   NAD + Octanoyl-ACP <=> NADH + H+ + (2E)-Octenoyl-[acp]  (cytosol)
   Genes: kki:KKKWG1_1983

25. Fatty-Acid Synthase (rxn31322_c), EC 2.3.1.85, 2.3.1.86, 4.2.1.58
   D-3-Hydroxyhexanoyl-[acp] <=> (2E)-Hexenoyl-[acp] + H2O  (cytosol)
   Genes: kki:KKKWG1_0451 or rgl:CS053_06415

26. Enoyl-[Acyl-Carrier-Protein] Reductase (Nadph) (N-C6:0) (rxn34717_c), EC 1.3.1.10, 1.3.1.39, 2.3.1.85
   NADPH + H+ + (2E)-Hexenoyl-[acp] <=> NADP + Hexanoyl-ACP  (cytosol)
   Genes: kki:KKKWG1_1983

27. Trans Hex-2-Enoyl-[Acp]-Reductase (rxn25745_c), EC 1.3.1.9, 2.3.1.86
   NAD + Hexanoyl-ACP <=> NADH + H+ + (2E)-Hexenoyl-[acp]  (cytosol)
   Genes: kki:KKKWG1_1983

28. Fatty-Acid Synthase (rxn31324_c), EC 2.3.1.85, 2.3.1.86, 4.2.1.58
   (R)-3-Hydroxydecanoyl-[acyl-carrier protein] <=> (2E)-Decenoyl-[acp] + H2O + H+  (cytosol)
   Genes: kki:KKKWG1_0451 or rgl:CS053_06415

29. 2enoyl-acp reductase (c10:0) (rxn31272_c), EC 1.3.1.9, 2.3.1.86
   NAD + Decanoyl-ACP <=> NADH + 2 H+ + (2E)-Decenoyl-[acp]  (cytosol)
   Genes: kki:KKKWG1_1983

30. Enoyl-[Acyl-Carrier-Protein] Reductase (Nadph) (N-C10:0) (rxn34709_c), EC 1.3.1.10, 2.3.1.85
   NADPH + 2 H+ + (2E)-Decenoyl-[acp] <=> NADP + Decanoyl-ACP  (cytosol)
   Genes: kki:KKKWG1_1983

31. Crotonoyl-[Acyl-Carrier-Protein] Hydratase (rxn31321_c), EC 4.2.1.58
   (R)-3-Hydroxybutanoyl-[acyl-carrier protein] <=> But-2-enoyl-[acyl-carrier protein] + H2O  (cytosol)
   Genes: kki:KKKWG1_0451 or rgl:CS053_06415

32. 2enoyl-acp reductase (c4:0) (rxn31253_c), EC 1.3.1.9, 2.3.1.86
   NAD + Butyryl-ACP <=> NADH + 2 H+ + But-2-enoyl-[acyl-carrier protein]  (cytosol)
   Genes: kki:KKKWG1_1983

33. Enoyl-[Acyl-Carrier-Protein] Reductase (Nadph) (N-C4:0) (rxn34716_c), EC 1.3.1.10
   NADPH + 2 H+ + But-2-enoyl-[acyl-carrier protein] <=> NADP + Butyryl-ACP  (cytosol)
   Genes: kki:KKKWG1_1983

34. Fatty-Acid Synthase (rxn31325_c), EC 2.3.1.85, 2.3.1.86, 4.2.1.58
   D-3-Hydroxydodecanoyl-[acp] <=> (2E)-Dodecenoyl-[acp] + H2O  (cytosol)
   Genes: kki:KKKWG1_0451 or rgl:CS053_06415

35. Trans Dodec-2-Enoyl-[Acp] Reductase (rxn25749_c), EC 1.3.1.9, 2.3.1.86
   NAD + Dodecanoyl-ACP <=> NADH + 2 H+ + (2E)-Dodecenoyl-[acp]  (cytosol)
   Genes: kki:KKKWG1_1983

36. Enoyl-[Acyl-Carrier-Protein] Reductase (Nadph) (N-C12:0) (rxn34710_c), EC 1.3.1.10, 1.3.1.39, 2.3.1.85
   NADPH + 2 H+ + (2E)-Dodecenoyl-[acp] <=> NADP + Dodecanoyl-ACP  (cytosol)
   Genes: kki:KKKWG1_1983

37. Fatty-Acid Synthase (rxn31326_c), EC 2.3.1.85, 2.3.1.86, 4.2.1.59
   HMA <=> (2E)-Tetradecenoyl-[acp] + H2O  (cytosol)
   Genes: kki:KKKWG1_0451 or rgl:CS053_06415

38. C-acyltransferase(decarboxylating, oxoacyl- and enoyl-reducing) (rxn31275_c), EC 1.3.1.9, 2.3.1.86
   NAD + Myristoyl-ACP <=> NADH + 2 H+ + (2E)-Tetradecenoyl-[acp]  (cytosol)
   Genes: kki:KKKWG1_1983

39. C-acyltransferase(decarboxylating, oxoacyl- and enoyl-reducing and (rxn30116_c), EC 1.3.1.10, 2.3.1.85
   NADP + Myristoyl-ACP <=> NADPH + 2 H+ + (2E)-Tetradecenoyl-[acp]  (cytosol)
   Genes: kki:KKKWG1_1983

40. Fatty-Acid Synthase (rxn31327_c), EC 2.3.1.85, 2.3.1.86, 4.2.1.61
   2 H+ + R-3-hydroxypalmitoyl-acyl-carrierprotein- <=> (2E)-Hexadecenoyl-[acp] + H2O  (cytosol)
   Genes: kki:KKKWG1_0451 or rgl:CS053_06415

41. Hexadecanoyl-[Acyl-Carrier Protein:Malonyl-Coa (rxn31887_c), EC 1.3.1.10, 2.3.1.85
   NADPH + H+ + (2E)-Hexadecenoyl-[acp] <=> NADP + hexadecanoyl-acp  (cytosol)
   Genes: kki:KKKWG1_1983

42. 2enoyl-acp reductase (c16:0) (rxn31277_c), EC 1.3.1.9, 2.3.1.86
   NAD + hexadecanoyl-acp <=> NADH + H+ + (2E)-Hexadecenoyl-[acp]  (cytosol)
   Genes: kki:KKKWG1_1983

Genes: kki:KKKWG1_1468, dwd:DSCW_59060, kki:KKKWG1_1585, kki:KKKWG1_0456, dvn:HQ394_00695, mfla:GO485_08230, kki:KKKWG1_1470, kki:KKKWG1_1467, aok:A3BBH6_12050, kki:KKKWG1_0706, kki:KKKWG1_1943, kki:KKKWG1_2083, kki:KKKWG1_1944, kki:KKKWG1_1252, bgm:CAL15_20670, kki:KKKWG1_1587, kki:KKKWG1_0451, rgl:CS053_06415, kki:KKKWG1_1983